One subsystem of m9-EX_glc_e:7.44Context_Model (extrevaro/e-merlin), a genome-scale metabolic model of Pseudomonas putida KT2440: 150 reactions and 143 genes.
The model file names no subsystems; reactions are grouped by the subsystem or pathway that their identifiers have in BiGG, VMH, KEGG or MetaCyc, so a group may be only a fragment of its pathway.

reaction | equation | compartment | EC | gene rule | PMID
Acyl-carrier protein synthase | Apoprotein + CoA => Acyl carrier protein + H+ + Adenosine 3',5'-bisphosphate | cytosol | 2.7.8.7 | PP_1183 | -
4-amino-2-methyl-5-phosphomethylpyrimidine synthetase | 5-amino-1-(5-phospho-D-ribosyl)imidazole + H2O + NAD+ => 4-Amino-2-methyl-5-phosphomethylpyrimidine + 2 Formate + 3 H+ + NADH | cytosol | - | PP_4922 | -
Phosphomethylpyrimidine kinase | 4-Amino-2-methyl-5-phosphomethylpyrimidine + ATP C10H12N5O13P3 => 2-Methyl-4-amino-5-hydroxymethylpyrimidine diphosphate + ADP C10H12N5O10P2 | cytosol | 2.7.4.7 | PP_4782 | -
Thiamine-phosphate diphosphorylase | 2-Methyl-4-amino-5-hydroxymethylpyrimidine diphosphate + 4-Methyl-5-(2-phosphoethyl)-thiazole + H+ => Diphosphate + Thiamin monophosphate | cytosol | 2.5.1.3 | PP_4783 | -
Thiamine-phosphate kinase | ATP C10H12N5O13P3 + Thiamin monophosphate => ADP C10H12N5O10P2 + Thiamine diphosphate | cytosol | 2.7.4.16 | PP_0519 | -
Thiamin pyrophosphatase | H2O + Thiamine diphosphate => H+ + Phosphate + Thiamin monophosphate | cytosol | 3.6.1, 3.6.1.-, 3.6.1.15 | PP_5100 | -
L-aspartate oxidase | L-Aspartate + Ubiquinone-8 => H+ + Iminoaspartate + Ubiquinol-8 | cytosol | - | PP_1426 | -
Quinolinate synthase | Dihydroxyacetone phosphate + Iminoaspartate => 2 H2O + Phosphate + Quinolinate | cytosol | 2.5.1.72 | PP_1231 | -
Nicotinate-nucleotide diphosphorylase (carboxylating) | 2 H+ + 5-Phospho-alpha-D-ribose 1-diphosphate + Quinolinate => CO2 + Nicotinate D-ribonucleotide + Diphosphate | cytosol | 2.4.2.19 | PP_0787 | -
Nicotinate-nucleotide dimethylbenzimidazole phosphoribosyltransferase | 5,6-Dimethylbenzimidazole + Nicotinate D-ribonucleotide => N1-(5-Phospho-alpha-D-ribosyl)-5,6-dimethylbenzimidazole + H+ + Nicotinate | cytosol | 2.4.2.21 | PP_1679 | -
Alpha-ribazole 5-phosphate phosphatase | N1-(5-Phospho-alpha-D-ribosyl)-5,6-dimethylbenzimidazole + H2O => Phosphate + N1-(alpha-D-ribosyl)-5,6-dimethylbenzimidazole | cytosol | 3.1.3.73 | PP_1680 | -
Adenosylcobalamin 5'-phosphate synthase | Adenosine-GDP-cobinamide + N1-(alpha-D-ribosyl)-5,6-dimethylbenzimidazole => Adenosylcobalamin + GMP C10H12N5O8P + H+ | cytosol | 2.7.8.26 | PP_1681 | -
Cob(I)alamin adenosyltransferase | ATP C10H12N5O13P3 + Cob(I)alamin + H+ <=> Adenosylcobalamin + Inorganic triphosphate | cytosol | 2.5.1.17 | PP_1672 | -
Cobinamide adenyltransferase | ATP C10H12N5O13P3 + Cobinamide + H+ <=> Adenosyl cobinamide + Inorganic triphosphate | cytosol | 2.5.1.17 | PP_1672 | -
Adenosyl cobinamide kinase | Adenosyl cobinamide + ATP C10H12N5O13P3 => Adenosyl cobinamide phosphate + ADP C10H12N5O10P2 + H+ | cytosol | 2.7.1.156 | PP_1678 | -
Adenosyl cobinamide phosphate guanyltransferase | Adenosyl cobinamide phosphate + GTP C10H12N5O14P3 + H+ => Adenosine-GDP-cobinamide + Diphosphate | cytosol | 2.7.7.62 | PP_1678 | -
Nicotinic acid mononucleotide pyrophosphorylase | ATP C10H12N5O13P3 + H2O + Nicotinate + 5-Phospho-alpha-D-ribose 1-diphosphate => ADP C10H12N5O10P2 + Nicotinate D-ribonucleotide + Phosphate + Diphosphate | cytosol | 6.3.4.21 | PP_4868 | -
L-aspartate oxidase | L-Aspartate + Fumarate => H+ + Iminoaspartate + Succinate | cytosol | 1.5.99 | PP_1426 | -
L-aspartate oxidase | L-Aspartate + O2 => Hydrogen peroxide + H+ + Iminoaspartate | cytosol | 1.4.3.16 | PP_1426 | -
Formaldehyde dehydrogenase | Hydroxymethylglutathione + NAD+ <=> S-Formylglutathione + H+ + NADH | cytosol | 1.1.1, 1.1.1.284 | PP_1616 | -
S-Formylglutathione hydralase | S-Formylglutathione + H2O => Formate + Reduced glutathione + H+ | cytosol | 3.1.2.12 | PP_1617 | -
Glutathione oxidoreductase | Oxidized glutathione + H+ + NADPH <=> 2 Reduced glutathione + NADP+ | cytosol | 1.8.1.7 | PP_3819 | -
GDP diphosphokinase | ATP C10H12N5O13P3 + GDP C10H12N5O11P2 => AMP C10H12N5O7P + H+ + Guanosine 3',5'-bis(diphosphate) | cytosol | 2.7.6.5 | PP_1656 or PP_5302 | -
Guanosine-3',5'-bis(diphosphate) 3'-diphosphatase | H2O + Guanosine 3',5'-bis(diphosphate) => GDP C10H12N5O11P2 + Diphosphate | cytosol | 3.1.7.2 | PP_5302 | -
Glutathione hydralase (periplasmic) | Reduced glutathione + H2O => Cys Gly C5H10N2O3S + L-Glutamate | periplasm | 3.4.19, 3.4.19.13 | PP_3535 or PP_4659 | -
Glutathione synthetase | ATP C10H12N5O13P3 + Gamma-L-Glutamyl-L-cysteine + Glycine => ADP C10H12N5O10P2 + Reduced glutathione + H+ + Phosphate | cytosol | 6.3.2.3 | PP_4993 | -
GTP cyclohydrolase I | GTP C10H12N5O14P3 + H2O => 2-Amino-4-hydroxy-6-(erythro-1,2,3-trihydroxypropyl)dihydropteridine triphosphate + Formate + H+ | cytosol | 3.5.4.16 | PP_1823 or PP_2512 or PP_3324 | -
6-carboxy-5,6,7,8-tetrahydropterin synthase | 2-Amino-4-hydroxy-6-(erythro-1,2,3-trihydroxypropyl)dihydropteridine triphosphate + H2O => Acetaldehyde + 6-carboxy-5,6,7,8-tetrahydropterin + H+ + Inorganic triphosphate | cytosol | 4.1.2.50 | PP_2341 | -
7-deaza-7-carboxyguanine synthase | 6-carboxy-5,6,7,8-tetrahydropterin + H+ => 7-deaza-7-carboxyguanine + Ammonium | cytosol | 4.3.99.3 | PP_1225 | -
7-cyano-7-carbaguanine synthase | ATP C10H12N5O13P3 + 7-deaza-7-carboxyguanine + Ammonium => ADP C10H12N5O10P2 + H2O + H+ + Phosphate + 7-cyano-7-carbaguanine | cytosol | 6.3.4.20 | PP_1226 | -
7-cyano-7-deazaguanine reductase | 3 H+ + 2 NADPH + 7-cyano-7-carbaguanine => 2 NADP+ + 7-aminomethyl-7-deazaguanine | cytosol | 1.7.1.13 | PP_2160 | -
Dihydroneopterin triphosphate pyrophosphatase | 2-Amino-4-hydroxy-6-(erythro-1,2,3-trihydroxypropyl)dihydropteridine triphosphate + H2O => Dihydroneopterin monophosphate + H+ + Diphosphate | cytosol | 3.6.1.67 | - | -
Dihydroneopterin monophosphate dephosphorylase | Dihydroneopterin monophosphate + H2O => Dihydroneopterin + Phosphate | cytosol | 3.6.1, 3.6.1.- | - | -
Dihydroneopterin epimerase | Dihydroneopterin <=> Dihydromonapterin | cytosol | - | PP_0392 | -
Dihydromonapterin reductase | Dihydromonapterin + H+ + NADPH => NADP+ + Tetrahydromonapterin | cytosol | - | PP_4632 | -
GTP cyclohydrolase II (25drapp) | GTP C10H12N5O14P3 + 3 H2O => 2,5-Diamino-6-(ribosylamino)-4-(3H)-pyrimidinone 5'-phosphate + Formate + 2 H+ + Diphosphate | cytosol | 3.5.4.25 | PP_0516 or PP_0522 or PP_3813 | -
Diaminohydroxyphosphoribosylaminopryrimidine deaminase (25drapp) | 2,5-Diamino-6-(ribosylamino)-4-(3H)-pyrimidinone 5'-phosphate + H2O + H+ => 5-Amino-6-(5'-phosphoribosylamino)uracil + Ammonium | cytosol | 3.5.4.26 | PP_0514 | -
5-amino-6-(5-phosphoribosylamino)uracil reductase | 5-Amino-6-(5'-phosphoribosylamino)uracil + H+ + NADPH => 5-Amino-6-(5'-phosphoribitylamino)uracil + NADP+ | cytosol | 1.1.1.193 | PP_0514 | -
Pyrimidine phosphatase | 5-Amino-6-(5'-phosphoribitylamino)uracil + H2O => 4-(1-D-Ribitylamino)-5-aminouracil + Phosphate | cytosol | 3.1.3.-, 3.1.3.104 | - | -
Riboflavin synthase | 4-(1-D-Ribitylamino)-5-aminouracil + 3,4-dihydroxy-2-butanone 4-phosphate => 6,7-Dimethyl-8-(1-D-ribityl)lumazine + 2 H2O + Phosphate | cytosol | 2.5.1.78, 2.5.1.9 | PP_0515 or PP_2916 | -
Riboflavin synthase | 2 6,7-Dimethyl-8-(1-D-ribityl)lumazine => 4-(1-D-Ribitylamino)-5-aminouracil + Riboflavin C17H20N4O6 | cytosol | 2.5.1.9 | PP_0517 | -
Riboflavin kinase | ATP C10H12N5O13P3 + Riboflavin C17H20N4O6 => ADP C10H12N5O10P2 + FMN C17H19N4O9P + H+ | cytosol | 2.7.1.26 | PP_0602 | -
FMN adenylyltransferase | ATP C10H12N5O13P3 + FMN C17H19N4O9P + H+ => FAD + Diphosphate | cytosol | 2.7.7.2 | PP_0602 | -
FMN reductase | FMN C17H19N4O9P + H+ + NADH => Reduced FMN + NAD+ | cytosol | 1.5.1.-, 1.5.1.36, 1.5.1.39 | PP_2764 or PP_4646 | -
GTP diphosphokinase | ATP C10H12N5O13P3 + GTP C10H12N5O14P3 => AMP C10H12N5O7P + Guanosine 3'-diphosphate 5'-triphosphate + H+ | cytosol | 2.7.6.5 | PP_1656 | -
Guanosine 3'-diphosphate 5'-triphosphate 3'-diphosphatase | Guanosine 3'-diphosphate 5'-triphosphate + H2O => GTP C10H12N5O14P3 + Diphosphate | cytosol | 3.1.7.2 | PP_5302 | -
Hydroxymethylpyrimidine kinase (ATP) | 4-Amino-5-hydroxymethyl-2-methylpyrimidine + ATP C10H12N5O13P3 => 4-Amino-2-methyl-5-phosphomethylpyrimidine + ADP C10H12N5O10P2 + H+ | cytosol | 2.7.1.49 | PP_4782 | -
ISC [4Fe-4S] Transfer | 4 H+ + IscU with bound [4Fe-4S] cluster => [4Fe-4S] iron-sulfur cluster + IscU scaffold protein | cytosol | - | PP_0843 and PP_0844 | -
Lipoate synthase | [4Fe-4S] iron-sulfur cluster + 2 S-Adenosyl-L-methionine + H+ + NAD+ + Octanoate (protein bound) => [2Fe-2S] iron-sulfur cluster + 2 5'-Deoxyadenosine + 2 Fe2+ + Lipoate (protein bound) + 2 L-Methionine + NADH | cytosol | - | PP_4800 | -
Biotin synthase | [2Fe-2S] iron-sulfur cluster + S-Adenosyl-L-methionine + Dethiobiotin => [2Fe-1S] desulfurated iron-sulfur cluster + Biotin + 5'-Deoxyadenosine + H+ + L-Methionine | cytosol | - | PP_0362 | -
ISC [2Fe-2S] regeneration | [2Fe-1S] desulfurated iron-sulfur cluster + IscS with bound sulfur + IscU scaffold protein => 4 H+ + IscS sulfur acceptor protein + IscU with bound [2Fe-2S] cluster | cytosol | - | (PP_0842 and PP_0843) or (PP_0843 and PP_2435) | -
ISC Cysteine desulfuration | L-Cysteine + IscS sulfur acceptor protein => L-Alanine + IscS with bound sulfur | cytosol | - | PP_0842 or PP_2435 | -
8-amino-7-oxononanoate synthase | L-Alanine + Pimeloyl-[acyl-carrier protein] => 8-Amino-7-oxononanoate + Acyl carrier protein + CO2 | cytosol | 2.3.1.47 | PP_0363 | -
Adenosylmethionine-8-amino-7-oxononanoate transaminase | 8-Amino-7-oxononanoate + S-Adenosyl-L-methionine <=> S-Adenosyl-4-methylthio-2-oxobutanoate + 7,8-Diaminononanoate | cytosol | 2.6.1.62 | PP_4984 | -
Dethiobiotin synthase | ATP C10H12N5O13P3 + CO2 + 7,8-Diaminononanoate => ADP C10H12N5O10P2 + Dethiobiotin + 3 H+ + Phosphate | cytosol | 6.3.3.3 | PP_0366 | -
MoaD sulfuration (nadh, assumed) | IscS with bound sulfur + MoaD Protein with bound AMP + NADH => AMP C10H12N5O7P + IscS sulfur acceptor protein + MoaD Protein with thiocarboxylate + NAD+ | cytosol | - | (PP_0842 and PP_1293) or (PP_1293 and PP_2435) | -
Molybdopterin synthase | Cyclic pyranopterin monophosphate + Copper + 2 MoaD Protein with thiocarboxylate => 5 H+ + 2 MoaD Protein with carboxylate + Molybdopterin | cytosol | - | PP_1293 and PP_1294 | -
Molybdopterin synthase sulfurylase | ATP C10H12N5O13P3 + H+ + MoaD Protein with carboxylate => MoaD Protein with bound AMP + Diphosphate | cytosol | - | PP_0735 | -
Molybdopterin adenylyltransferase | ATP C10H12N5O13P3 + H+ + Molybdopterin => Adenylated molybdopterin + Diphosphate | cytosol | 2.7.7.75 | PP_2122 or PP_4600 | -
Molybdenum cofactor synthase | 2 H+ + Molybdate + Adenylated molybdopterin => AMP C10H12N5O7P + Copper + H2O + Molybdenum cofactor | cytosol | - | PP_2123 | -
Molybdopterin guanine dinucleotide synthase | GTP C10H12N5O14P3 + H+ + Molybdenum cofactor => Molybdopterin guanine dinucleotide + Diphosphate | cytosol | - | PP_3457 | -
Bis-molybdenum cofactor synthase | Molybdenum cofactor + Adenylated molybdopterin => AMP C10H12N5O7P + Bis-molybdenum cofactor + Copper | cytosol | - | PP_2123 | -
Bis-molybdopterin guanine dinucleotide synthase (single GDP) | Bis-molybdenum cofactor + GTP C10H12N5O14P3 + H+ => Bis-molybdopterin mono-guanine dinucleotide + Diphosphate | cytosol | - | PP_3457 | -
Bis-molybdopterin guanine dinucleotide synthase | Bis-molybdopterin mono-guanine dinucleotide + GTP C10H12N5O14P3 + H+ => Bis-molybdopterin guanine dinucleotide + Diphosphate | cytosol | - | PP_3457 | -
Tungsten pterin cofactor synthase | 2 H+ + Adenylated molybdopterin + Tungstate => AMP C10H12N5O7P + Copper + H2O + Tungsten binding cofactor | cytosol | - | PP_2123 | -
Tungsten bispterin cofactor synthase | Adenylated molybdopterin + Tungsten binding cofactor => AMP C10H12N5O7P + Tungsten bispterin cofactor + Copper | cytosol | - | PP_2123 | -
Tungsten bispterin guanine dinucleotide synthase (single GDP) | Tungsten bispterin cofactor + GTP C10H12N5O14P3 + H+ => Tungsten bispterin cofactor mono-guanine dinucleotide + Diphosphate | cytosol | - | PP_3457 | -
Tungsten bispterin guanine dinucleotide synthase | Tungsten bispterin cofactor mono-guanine dinucleotide + GTP C10H12N5O14P3 + H+ => Tungsten bispterin cofactor guanine dinucleotide + Diphosphate | cytosol | - | PP_3457 | -
ISC [2Fe-2S] Transfer | 4 H+ + IscU with bound [2Fe-2S] cluster => [2Fe-2S] iron-sulfur cluster + IscU scaffold protein | cytosol | - | PP_0843 and PP_0844 | -
5'-deoxyadenosine nuclosidase | 5'-Deoxyadenosine + H2O => 5'-deoxyribose + Adenine | cytosol | - | - | -
Ferrochelatase | Fe2+ + Protoporphyrin => 2 H+ + Protoheme C34H30FeN4O4 | cytosol | 4.99.1.1 | PP_0744 | -
Heme O synthase | Farnesyl diphosphate + H2O + Protoheme C34H30FeN4O4 => Heme O C49H56FeN4O5 + Diphosphate | cytosol | 2.5.1.- | PP_0110 or PP_0816 | -
Sirohydrochlorin ferrochelatase | Fe2+ + Sirohydrochlorin => 3 H+ + Siroheme C42H36FeN4O16 | cytosol | 4.99.1.4 | PP_3999 | -
Lipoyl(octanoyl) transferase | H+ + Octanoyl-ACP (n-C8:0ACP) => Acyl carrier protein + Octanoate (protein bound) | cytosol | - | PP_4801 | -
Malonyl-CoA methyltransferase | S-Adenosyl-L-methionine + Malonyl CoA C24H33N7O19P3S => S-Adenosyl-L-homocysteine + Malonyl-CoA methyl ester | cytosol | - | PP_0365 | -
3-Oxo-glutaryl-[ACP] methyl ester synthase | H+ + Malonyl-[acyl-carrier protein] + Malonyl-CoA methyl ester => CO2 + CoA + 3-Oxo-glutaryl-[acyl-carrier protein] methyl ester | cytosol | - | PP_4379 or PP_4545 | -
3-Oxo-glutaryl-[ACP] methyl ester reductase | H+ + NADPH + 3-Oxo-glutaryl-[acyl-carrier protein] methyl ester => 3-Hydroxyglutaryl-[acyl-carrier protein] methyl ester + NADP+ | cytosol | - | PP_1914 | -
3-Oxo-glutaryl-[ACP] methyl ester dehydratase | 3-Hydroxyglutaryl-[acyl-carrier protein] methyl ester => Enoylglutaryl-[acyl-carrier protein] methyl ester + H2O | cytosol | 4.2.1.59 | PP_1602 | -
Enoylglutaryl-[ACP] methyl ester reductase | Enoylglutaryl-[acyl-carrier protein] methyl ester + H+ + NADPH => Glutaryl-[acyl-carrier protein] methyl ester + NADP+ | cytosol | 1.3.1.10 | - | -
3-Oxo-pimeloyl-[ACP] methyl ester synthase | Glutaryl-[acyl-carrier protein] methyl ester + H+ + Malonyl-[acyl-carrier protein] => Acyl carrier protein + CO2 + 3-Oxo-pimeloyl-[acyl-carrier protein] methyl ester | cytosol | - | PP_4175 | -
3-Oxo-pimeloyl-[ACP] methyl ester reductase | H+ + NADPH + 3-Oxo-pimeloyl-[acyl-carrier protein] methyl ester => 3-Hydroxypimeloyl-[acyl-carrier protein] methyl ester + NADP+ | cytosol | - | PP_1914 | -
3-Oxo-pimeloyl-[ACP] methyl ester dehydratase | 3-Hydroxypimeloyl-[acyl-carrier protein] methyl ester => Enoylpimeloyl-[acyl-carrier protein] methyl ester + H2O | cytosol | 4.2.1.59 | PP_1602 | -
Enoylpimeloyl-[ACP] methyl ester reductase | Enoylpimeloyl-[acyl-carrier protein] methyl ester + H+ + NADPH => NADP+ + Pimeloyl-[acyl-carrier protein] methyl ester | cytosol | 1.3.1.10 | - | -
Pimeloyl-[ACP] methyl ester esterase | H2O + Pimeloyl-[acyl-carrier protein] methyl ester => Methanol + Pimeloyl-[acyl-carrier protein] | cytosol | 3.1.1.85 | PP_0364 | -
2C-methyl-D-erythritol 2,4 cyclodiphosphate dehydratase | 2-C-methyl-D-erythritol 2,4-cyclodiphosphate + 2 Flavodoxin reduced + H+ => 2 Flavodoxin semi oxidized + 1-hydroxy-2-methyl-2-(E)-butenyl 4-diphosphate + H2O | cytosol | - | PP_0853 and PP_1625 | -
1-hydroxy-2-methyl-2-(E)-butenyl 4-diphosphate reductase (dmpp) | 1-hydroxy-2-methyl-2-(E)-butenyl 4-diphosphate + H+ + NADH => Dimethylallyl diphosphate + H2O + NAD+ | cytosol | 1.17.1.2 | PP_0606 | -
Dimethylallyltranstransferase | Dimethylallyl diphosphate + Isopentenyl diphosphate => Geranyl diphosphate + Diphosphate | cytosol | 2.5.1.1 | PP_0528 | -
Geranyltranstransferase | Geranyl diphosphate + Isopentenyl diphosphate => Farnesyl diphosphate + Diphosphate | cytosol | 2.5.1.10 | PP_0528 | -
Octaprenyl pyrophosphate synthase | Farnesyl diphosphate + 5 Isopentenyl diphosphate => All-trans-Octaprenyl diphosphate + 5 Diphosphate | cytosol | 2.5.1.90 | PP_0687 | -
Hydroxybenzoate octaprenyltransferase | 4-Hydroxybenzoate + All-trans-Octaprenyl diphosphate => 3-Octaprenyl-4-hydroxybenzoate + Diphosphate | cytosol | 2.5.1.39 | PP_5318 | -
Octaprenyl-hydroxybenzoate decarboxylase | 3-Octaprenyl-4-hydroxybenzoate + H+ => 2-Octaprenylphenol + CO2 | cytosol | 4.1.1.98 | PP_0548 or PP_5213 | -
2-Octaprenylphenol hydroxylase | 2-Octaprenylphenol + 0.5 O2 => 2-Octaprenyl-6-hydroxyphenol | cytosol | - | PP_5013 | -
2-octaprenyl-6-hydroxyphenol methylase | 2-Octaprenyl-6-hydroxyphenol + S-Adenosyl-L-methionine => 2-Octaprenyl-6-methoxyphenol + S-Adenosyl-L-homocysteine + H+ | cytosol | 2.1.1.222 | PP_1765 | -
2-octaprenyl-6-methoxyphenol hydroxylase | 2-Octaprenyl-6-methoxyphenol + 0.5 O2 => 2-Octaprenyl-6-methoxy-1,4-benzoquinol | cytosol | - | PP_5199 | -
2-Octaprenyl-6-methoxy-benzoquinol methylase | 2-Octaprenyl-6-methoxy-1,4-benzoquinol + S-Adenosyl-L-methionine => 2-Octaprenyl-3-methyl-6-methoxy- 1,4-benzoquinol + S-Adenosyl-L-homocysteine + H+ | cytosol | 2.1.1.201 | PP_5011 | -
2-Octaprenyl-3-methyl-6-methoxy-1,4-benzoquinol hydroxylase | 2-Octaprenyl-3-methyl-6-methoxy- 1,4-benzoquinol + 0.5 O2 => 2-Octaprenyl-3-methyl-5-hydroxy-6-methoxy-1,4-benzoquinol | cytosol | - | PP_0427 or PP_5197 | -
3-Dimethylubiquinonol 3-methyltransferase | 2-Octaprenyl-3-methyl-5-hydroxy-6-methoxy-1,4-benzoquinol + S-Adenosyl-L-methionine => S-Adenosyl-L-homocysteine + H+ + Ubiquinol-8 | cytosol | 2.1.1.64 | PP_1765 | -
Undecaprenyl diphosphate synthase | Farnesyl diphosphate + 8 Isopentenyl diphosphate => 8 Diphosphate + Undecaprenyl diphosphate | cytosol | 2.5.1, 2.5.1.31, 2.5.1. | PP_1595 | -
Isopentenyl-diphosphate D-isomerase | Isopentenyl diphosphate <=> Dimethylallyl diphosphate | cytosol | 5.3.3.2 | PP_0565 | -
1-hydroxy-2-methyl-2-(E)-butenyl 4-diphosphate reductase (ipdp) | 1-hydroxy-2-methyl-2-(E)-butenyl 4-diphosphate + H+ + NADH => H2O + Isopentenyl diphosphate + NAD+ | cytosol | 1.17.1.2 | PP_0606 | -
3-methyl-2-oxobutanoate hydroxymethyltransferase | 3-Methyl-2-oxobutanoate + H2O + 5,10-Methylenetetrahydrofolate => 2-Dehydropantoate + 5,6,7,8-Tetrahydrofolate | cytosol | 2.1.2.11 | PP_4699 | -
2-dehydropantoate 2-reductase | 2-Dehydropantoate + H+ + NADPH => NADP+ + (R)-Pantoate | cytosol | 1.1.1.169 | PP_1351 or PP_2325 or PP_2998 | -
Pantothenate synthase | Beta-Alanine + ATP C10H12N5O13P3 + (R)-Pantoate => AMP C10H12N5O7P + H+ + (R)-Pantothenate + Diphosphate | cytosol | 6.3.2.1 | PP_4700 | -
Pantothenate kinase | ATP C10H12N5O13P3 + (R)-Pantothenate => D-4'-Phosphopantothenate + ADP C10H12N5O10P2 + H+ | cytosol | 2.7.1.33 | PP_0438 | -
Phosphopantothenate-cysteine ligase | D-4'-Phosphopantothenate + CTP C9H12N3O14P3 + L-Cysteine => N-((R)-4-Phosphopantothenoyl)-L-cysteine + CMP C9H12N3O8P + H+ + Diphosphate | cytosol | 6.3.2.5 | PP_5285 | -
Phosphopantothenoylcysteine decarboxylase | N-((R)-4-Phosphopantothenoyl)-L-cysteine + H+ => CO2 + Pantetheine 4'-phosphate | cytosol | 4.1.1.36 | PP_5285 | -
Pantetheine-phosphate adenylyltransferase | ATP C10H12N5O13P3 + H+ + Pantetheine 4'-phosphate => Dephospho-CoA + Diphosphate | cytosol | 2.7.7.3 | PP_5123 | -
Dephospho-CoA kinase | ATP C10H12N5O13P3 + Dephospho-CoA => ADP C10H12N5O10P2 + CoA + H+ | cytosol | 2.7.1.24 | PP_0631 | -
Dihydrofolate reductase | 7,8-Dihydrofolate + H+ + NADPH <=> NADP+ + 5,6,7,8-Tetrahydrofolate | cytosol | 1.5.1.3 | PP_5132 | -
NAD diphosphatase | H2O + NAD+ => AMP C10H12N5O7P + 2 H+ + NMN C11H14N2O8P | cytosol | 3.6.1.22, 3.6.1.9 | PP_4029 | -
Nicotinamide-nucleotide adenylyltransferase | ATP C10H12N5O13P3 + H+ + NMN C11H14N2O8P => NAD+ + Diphosphate | cytosol | 2.7.7.1, 2.7.7.18 | PP_4810 | -
Nicotinamide-nucleotide amidase | H2O + NMN C11H14N2O8P => Ammonium + Nicotinate D-ribonucleotide | cytosol | 3.5.1.42 | PP_1628 | -
NMN nucleosidase | H2O + NMN C11H14N2O8P => H+ + Nicotinamide + Alpha-D-Ribose 5-phosphate | cytosol | 3.2.2.14 | PP_2460 | -
NAD kinase | ATP C10H12N5O13P3 + NAD+ => ADP C10H12N5O10P2 + H+ + NADP+ | cytosol | 2.7.1.23 | PP_2012 | -
NAD synthase (nh3) | ATP C10H12N5O13P3 + Deamino-NAD+ + Ammonium => AMP C10H12N5O7P + H+ + NAD+ + Diphosphate | cytosol | 6.3.1.5, 6.3.5.1 | PP_4869 | -
Pyridoxamine kinase | ATP C10H12N5O13P3 + Pyridoxamine => ADP C10H12N5O10P2 + H+ + Pyridoxamine 5'-phosphate | cytosol | 2.7.1.35 | PP_5357 | -
Pyridoxamine 5'-phosphate oxidase | H2O + O2 + Pyridoxamine 5'-phosphate => Hydrogen peroxide + Ammonium + Pyridoxal 5'-phosphate | cytosol | 1.4.3.5 | PP_1129 | -
Pyridoxal kinase | ATP C10H12N5O13P3 + Pyridoxal => ADP C10H12N5O10P2 + H+ + Pyridoxal 5'-phosphate | cytosol | 2.7.1.35 | PP_5357 | -
Pyridoxine kinase | ATP C10H12N5O13P3 + Pyridoxine => ADP C10H12N5O10P2 + H+ + Pyridoxine 5'-phosphate | cytosol | 2.7.1.35 | PP_5357 | -
Pyridoxine 5'-phosphate oxidase | O2 + Pyridoxine 5'-phosphate => Hydrogen peroxide + Pyridoxal 5'-phosphate | cytosol | 1.4.3.5 | PP_1129 | -
SUF Cysteine desulfuration | L-Cysteine + SufSE sulfur acceptor complex => L-Alanine + SufSE with bound sulfur | cytosol | - | PP_1528 and PP_1529 | -
4-amino-4-deoxychorismate synthase | Chorismate + L-Glutamine => 4-amino-4-deoxychorismate + L-Glutamate | cytosol | 2.6.1.85 | PP_2329 | -
4-aminobenzoate synthase | 4-amino-4-deoxychorismate => 4-Aminobenzoate + H+ + Pyruvate | cytosol | 4.1.3.38 | PP_1917 | -
1-deoxy-D-xylulose 5-phosphate synthase | Glyceraldehyde 3-phosphate + H+ + Pyruvate => CO2 + 1-deoxy-D-xylulose 5-phosphate | cytosol | 2.2.1.7 | PP_0527 | -
Pyridoxine 5'-phosphate synthase | 1-deoxy-D-xylulose 5-phosphate + NAD+ + O-Phospho-4-hydroxy-L-threonine => CO2 + 2 H2O + H+ + NADH + Pyridoxine 5'-phosphate + Phosphate | cytosol | - | PP_0402 and PP_1436 | -
Thiazole phosphate synthesis | ATP C10H12N5O13P3 + L-Cysteine + 1-deoxy-D-xylulose 5-phosphate + L-Tyrosine => 4-Hydroxy-benzyl alcohol + 4-Methyl-5-(2-phosphoethyl)-thiazole + L-Alanine + AMP C10H12N5O7P + CO2 + H2O + H+ + Diphosphate | cytosol | - | (PP_0842 and PP_5045 and PP_5104 and PP_5105) or (PP_2435 and PP_5045 and PP_5104 and PP_5105) | -
1-deoxy-D-xylulose reductoisomerase | 1-deoxy-D-xylulose 5-phosphate + H+ + NADPH => 2-C-methyl-D-erythritol 4-phosphate + NADP+ | cytosol | 1.1.1.267 | PP_1597 | -
2-C-methyl-D-erythritol 4-phosphate cytidylyltransferase | 2-C-methyl-D-erythritol 4-phosphate + CTP C9H12N3O14P3 + H+ => 4-(cytidine 5'-diphospho)-2-C-methyl-D-erythritol + Diphosphate | cytosol | 2.7.7.60 | PP_1614 | -
4-(cytidine 5'-diphospho)-2-C-methyl-D-erythritol kinase | 4-(cytidine 5'-diphospho)-2-C-methyl-D-erythritol + ATP C10H12N5O13P3 => 2-phospho-4-(cytidine 5'-diphospho)-2-C-methyl-D-erythritol + ADP C10H12N5O10P2 + H+ | cytosol | 2.7.1.148 | PP_0723 | -
Dihydrofolate synthase | ATP C10H12N5O13P3 + Dihydropteroate + L-Glutamate => ADP C10H12N5O10P2 + 7,8-Dihydrofolate + H+ + Phosphate | cytosol | 6.3.2.12, 6.3.2.17 | PP_1997 | -
Glutamyl-tRNA synthetase | ATP C10H12N5O13P3 + L-Glutamate + TRNA (Glu) => AMP C10H12N5O7P + L-Glutamyl-tRNA(Glu) + Diphosphate | cytosol | 6.1.1, 6.1.1.17, 6.1.1.24 | PP_1977 | -
Glutamyl-tRNA reductase | L-Glutamyl-tRNA(Glu) + H+ + NADPH => L-Glutamate 1-semialdehyde + NADP+ + TRNA (Glu) | cytosol | 1.2.1.70 | PP_0732 | -
Glutamate-1-semialdehyde aminotransferase | L-Glutamate 1-semialdehyde <=> 5-Amino-4-oxopentanoate | cytosol | 5.4.3.8 | PP_4784 | -
Porphobilinogen synthase | 2 5-Amino-4-oxopentanoate => 2 H2O + H+ + Porphobilinogen | cytosol | 4.2.1.24 | PP_2913 or PP_3322 | -
Hydroxymethylbilane synthase | H2O + 4 Porphobilinogen => Hydroxymethylbilane + 4 Ammonium | cytosol | 2.5.1.61, 4.3.1.8 | PP_0186 | -
Uroporphyrinogen-III synthase | Hydroxymethylbilane => H2O + Uroporphyrinogen III | cytosol | 4.2.1.75 | PP_0187 | -
Uroporphyrinogen methyltransferase | 2 S-Adenosyl-L-methionine + Uroporphyrinogen III => 2 S-Adenosyl-L-homocysteine + Dihydrosirohydrochlorin + H+ | cytosol | 2.1.1.107 | PP_0188 or PP_2090 or PP_3999 | -
Sirohydrochlorin dehydrogenase (NAD) | Dihydrosirohydrochlorin + NAD+ => H+ + NADH + Sirohydrochlorin | cytosol | 1.3.1.76 | PP_3999 | -
Uroporphyrinogen decarboxylase (uroporphyrinogen III) | 4 H+ + Uroporphyrinogen III => 4 CO2 + Coproporphyrinogen III | cytosol | 4.1.1.37 | PP_5074 | -
Oxygen Independent coproporphyrinogen-III oxidase | 2 S-Adenosyl-L-methionine + Coproporphyrinogen III => 2 CO2 + 2 5'-Deoxyadenosine + 2 L-Methionine + Protoporphyrinogen IX | cytosol | 1.3.98.3, 1.3.99.22 | PP_4264 | -
Protoporphyrinogen oxidase (aerobic) | 1.5 O2 + Protoporphyrinogen IX => 3 H2O + Protoporphyrin | cytosol | 1.3.3.4 | PP_0189 | -
Coproporphyrinogen oxidase (O2 required) | Coproporphyrinogen III + 2 H+ + O2 => 2 CO2 + 2 H2O + Protoporphyrinogen IX | cytosol | 1.3.3.3 | PP_0073 | -
O-Phospho-4-hydroxy-L-threonine:2-oxoglutarate aminotransferase | L-Glutamate + 2-Oxo-3-hydroxy-4-phosphobutanoate <=> 2-Oxoglutarate + O-Phospho-4-hydroxy-L-threonine | cytosol | 2.6.1.52 | PP_1768 | -
4-Hydroxy-L-threonine synthase | H2O + O-Phospho-4-hydroxy-L-threonine => 4-Hydroxy-L-threonine + Phosphate | cytosol | 4.2.3, 4.2.3.1 | PP_0662 or PP_1471 | -
Adenosylcobyric acid synthase (glutamine-hydrolysing) | Adenosyl cobyrinate diamide + 4 ATP C10H12N5O13P3 + 4 L-Glutamine + 4 H2O => Adenosyl-cobyric acid + 4 ADP C10H12N5O10P2 + 4 L-Glutamate + 4 H+ + 4 Phosphate | cytosol | 6.3.5.10 | PP_1677 | -
Chorismate pyruvate lyase | Chorismate => 4-Hydroxybenzoate + Pyruvate | cytosol | 4.1.3.40 | PP_5317 | -
Cyclic pyranopterin monophosphate synthase | GTP C10H12N5O14P3 + H2O => Cyclic pyranopterin monophosphate + Diphosphate | cytosol | 4.1.99.18 | (PP_1292 and PP_1969) or (PP_1292 and PP_2482) or (PP_1292 and PP_4597) | -
3,4-Dihydroxy-2-butanone-4-phosphate synthase | D-Ribulose 5-phosphate => 3,4-dihydroxy-2-butanone 4-phosphate + Formate + H+ | cytosol | 4.1.99.12 | PP_0516 or PP_0530 or PP_3813 | -
Erythrose 4-phosphate dehydrogenase | D-Erythrose 4-phosphate + H2O + NAD+ <=> 4-Phospho-D-erythronate + 2 H+ + NADH | cytosol | 1.2.1.72 | PP_4964 | -
Erythronate 4-phosphate (4per) dehydrogenase | 4-Phospho-D-erythronate + NAD+ <=> H+ + NADH + 2-Oxo-3-hydroxy-4-phosphobutanoate | cytosol | 1.1.1.290 | PP_2117 | -

Subsystem: Cofactor and Prosthetic Group Biosynthesis